De Novo Triacylglycerol Biosynthesis TG(16:1(9Z)/18:1(11Z)/20:2(11Z,14Z)) (SMP0065529, PW066539)

Organism: Mus musculus
Category: Metabolite Pathway / Metabolic
Propagated by homology from SMP0032849

Steps:
1. NADH + Dihydroxyacetone phosphate + Hydrogen Ion => NAD + Glycerol 3-phosphate; catalysed by Glycerol-3-phosphate dehydrogenase [NAD(+)], cytoplasmic (Gpd1)
2. Palmitoleyl-CoA + Glycerol 3-phosphate => Coenzyme A + LPA(16:1(9Z)/0:0); catalysed by Glycerol-3-phosphate acyltransferase 1, mitochondrial (Gpam)
3. Transport: LPA(16:1(9Z)/0:0) [Mitochondrial Outer Membrane] => LPA(16:1(9Z)/0:0) [Endoplasmic Reticulum Membrane]
4. LPA(16:1(9Z)/0:0) + cis-Vaccenoyl-CoA => Coenzyme A + PA(16:1(9Z)/18:1(11Z)); catalysed by 1-acyl-sn-glycerol-3-phosphate acyltransferase beta (Agpat2)
5. PA(16:1(9Z)/18:1(11Z)) + Water => DG(16:1(9Z)/18:1(11Z)/0:0) + Phosphate; catalysed by Phosphatidate phosphatase LPIN1 (Lpin1)
6. DG(16:1(9Z)/18:1(11Z)/0:0) + Eicosadienoyl-CoA => Coenzyme A + TG(16:1(9Z)/18:1(11Z)/20:2(11Z,14Z)); catalysed by Diacylglycerol O-acyltransferase 1 (Dgat1)

Linked pathways:
Glycolysis via Dihydroxyacetone phosphate

Proteins:
Diacylglycerol O-acyltransferase 1 (Dgat1, Q9Z2A7); Glycerol-3-phosphate acyltransferase 1, mitochondrial (Gpam, Q61586); Phosphatidate phosphatase LPIN1 (Lpin1, Q91ZP3); 1-acyl-sn-glycerol-3-phosphate acyltransferase beta (Agpat2, Q8K3K7); Glycerol-3-phosphate dehydrogenase [NAD(+)], cytoplasmic (Gpd1, P13707)

Metabolites:
Coenzyme A; DG(16:1(9Z)/18:1(11Z)/0:0); Dihydroxyacetone phosphate; Eicosadienoyl-CoA; Glycerol 3-phosphate; Hydrogen Ion; LPA(16:1(9Z)/0:0); NAD; NADH; PA(16:1(9Z)/18:1(11Z)); Palmitoleyl-CoA; Phosphate; TG(16:1(9Z)/18:1(11Z)/20:2(11Z,14Z)); Water; cis-Vaccenoyl-CoA

Summary:
A triglyceride (TG, triacylglycerol, TAG, or triacylglyceride) is an ester derived from glycerol and three fatty acids. Triglycerides are the main constituents of body fat in humans and other animals, as well as vegetable fat. They are also present in the blood to enable the bidirectional transference of adipose fat and blood glucose from the liver, and are a major component of human skin oils (Wikipedia). De novo biosynthesis of triglycerides is also known as the phosphatidic acid pathway, and it is mainly associated with the liver and adipose tissue. All membrane-localized enzymes are coloured dark green in the image. First, dihydroxyacetone phosphate (or glycerone phosphate) from glycolysis is used by the cytosolic enzyme glycerol-3-phosphate dehydrogenase [NAD(+)] to synthesize sn-glycerol 3-phosphate. Second, the mitochondrial outer membrane enzyme glycerol-3-phosphate acyltransferase esterifies an acyl-group to the sn-1 position of sn-glycerol 3-phosphate to form 1-acyl-sn-glycerol 3-phosphate (lysophosphatidic acid or LPA). The next three steps are localized to the endoplasmic reticulum membrane. The enzyme 1-acyl-sn-glycerol-3-phosphate acyltransferase converts LPA into phosphatidic acid (1,2-diacyl-sn-glycerol 3-phosphate) by esterifying an acyl-group to the sn-2 position of the glycerol backbone. Next, magnesium-dependent phosphatidate phosphatase catalyzes the conversion of phosphatidic acid into diacylglycerol. Last, the enzyme diacylglycerol O-acyltransferase synthesizes triacylglycerol from diacylglycerol and a fatty acyl-CoA.

References:
PMID 8944226, PMID 3027100, PMID 3755721, PMID 3015943, PMID 11792863, PMID 11138012, PMID 16141072